Purine catabolism in Enterococcus faecalis B1623
Subsystem of AGORA2 Enterococcus faecalis B1623, a genome-scale metabolic model of Enterococcus faecalis B1623, version 2.01. It holds 12 reactions and 12 genes.

reaction | equation | compartment | EC | gene rule | PMID
5aizc decarboxylase | 5-amino-1-(5-phospho-D-ribosyl)imidazole-4-carboxylate + H+ → 5-amino-1-(5-phospho-D-ribosyl)imidazole + CO2 | cytosol | 4.1.1.21 | (S9C_RS14935 and (S9C_RS17445 or S9C_RS14930)) or (S9C_RS14930 or S9C_RS17445) or S9C_RS14935 | -
Adenosine Deaminase | Adenosine + H2O + H+ → Inosine + Ammonium | cytosol | 3.5.4.4 | S9C_RS07100 | -
Purine-Nucleoside Phosphorylase (Inosine) | Inosine + phosphate ⇌ Hypoxanthine + alpha-D-Ribose 1-phosphate | cytosol | 2.4.2.1, 2.4.2.15 | S9C_RS07165 or S9C_RS07160 | -
Purine-Nucleoside Phosphorylase (Deoxyinosine) | Deoxyinosine + phosphate ⇌ 2-Deoxy-D-ribose 1-phosphate + Hypoxanthine | cytosol | 2.4.2.1, 2.4.2.4 | S9C_RS07160 or S9C_RS07165 | -
Purine-Nucleoside Phosphorylase (Deoxyadenosine) | 2-deoxyadenosine + phosphate ⇌ 2-Deoxy-D-ribose 1-phosphate + Adenine | cytosol | 2.4.2.1 | S9C_RS07165 or S9C_RS07160 | -
Purine-Nucleoside Phosphorylase (Deoxyguanosine) | Deoxyguanosine + phosphate ⇌ 2-Deoxy-D-ribose 1-phosphate + Guanine | cytosol | 2.4.2.1, 2.4.2.4 | S9C_RS07165 or S9C_RS07160 | -
Purine-Nucleoside Phosphorylase (Guanosine) | Guanosine + phosphate ⇌ Guanine + alpha-D-Ribose 1-phosphate | cytosol | 2.4.2.1, 2.4.2.15 | S9C_RS07165 or S9C_RS07160 | -
adenosine hydrolase | Adenosine + H2O → Adenine + D-ribose | cytosol | 3.2.2.8 | S9C_RS15555 | -
allantoinase | Allantoin + H2O → allantoate + H+ | cytosol | 3.5.2.5 | S9C_RS04945 | -
5-Nucleotidase (IMP) | H2O + IMP → Inosine + phosphate | cytosol | 3.1.3.5, 3.1.3.99 | S9C_RS06785 | -
xanthine phosphoribosyltransferase | 5-Phospho-alpha-D-ribose 1-diphosphate + Xanthine → Diphosphate + Xanthosine 5-phosphate | cytosol | 2.4.2.22, 2.4.2.8 | S9C_RS07520 or S9C_RS17460 | -
Xanthine:NAD+ Oxidoreductase | H2O + NAD+ + Xanthine → H+ + NADH + Urate | cytosol | 1.17.1.4 | S9C_RS18255 and unknown gene and S9C_RS18255 | -